Purine and Pyrimidine Biosynthesis in Desulfovibrio piger
Subsystem of EMBL GEMs Desulfovibrio piger, a genome-scale metabolic model of Desulfovibrio piger. It holds 23 reactions and 24 genes.
The model file names no subsystems; reactions are grouped by the subsystem or pathway that their identifiers have in BiGG, VMH, KEGG or MetaCyc, so a group may be only a fragment of its pathway.

1. Adenylosuccinate synthase, EC 6.3.4.4
   L-Aspartate + GTP + IMP -> N6-(1,2-Dicarboxyethyl)-AMP + GDP + 2 H+ + Phosphate  (cytosol)
   Genes: WP_072336166.1

2. Adenylsuccinate lyase, EC 4.3.2.2
   N6-(1,2-Dicarboxyethyl)-AMP <-> AMP + Fumarate  (cytosol)
   Genes: WP_072336032.1

3. Adenylosuccinate lyase, EC 4.3.2.2
   (S)-2-[5-Amino-1-(5-phospho-D-ribosyl)imidazole-4-carboxamido]succinate <-> 5-Amino-1-(5-Phospho-D-ribosyl)imidazole-4-carboxamide + Fumarate  (cytosol)
   Genes: WP_072336032.1

4. Phosphoribosylaminoimidazolecarboxamide formyltransferase, EC 2.1.2.3
   10-Formyltetrahydrofolate + 5-Amino-1-(5-Phospho-D-ribosyl)imidazole-4-carboxamide <-> 5-Formamido-1-(5-phospho-D-ribosyl)imidazole-4-carboxamide + 5,6,7,8-Tetrahydrofolate  (cytosol)
   Genes: WP_072336848.1

5. IMP cyclohydrolase, EC 3.5.4.10
   H2O + IMP <-> 5-Formamido-1-(5-phospho-D-ribosyl)imidazole-4-carboxamide  (cytosol)
   Genes: WP_072336848.1

6. Phosphoribosylglycinamide formyltransferase, EC 2.1.2.2
   10-Formyltetrahydrofolate + N1-(5-Phospho-D-ribosyl)glycinamide <-> N2-Formyl-N1-(5-phospho-D-ribosyl)glycinamide + H+ + 5,6,7,8-Tetrahydrofolate  (cytosol)
   Genes: WP_072336141.1

7. Phosphoribosylformylglycinamidine synthase, EC 6.3.5.3
   ATP + N2-Formyl-N1-(5-phospho-D-ribosyl)glycinamide + L-Glutamine + H2O -> ADP + 2-(Formamido)-N1-(5-phospho-D-ribosyl)acetamidine + L-Glutamate + H+ + Phosphate  (cytosol)
   Genes: WP_072333984.1 or (WP_072332119.1 and WP_072335076.1)

8. Phosphoribosylaminoimidazole synthase, EC 6.3.3.1
   ATP + 2-(Formamido)-N1-(5-phospho-D-ribosyl)acetamidine -> ADP + 5-amino-1-(5-phospho-D-ribosyl)imidazole + 2 H+ + Phosphate  (cytosol)
   Genes: WP_072337110.1

9. Phosphoribosylaminoimidazole carboxylase, EC 6.3.4.18
   5-amino-1-(5-phospho-D-ribosyl)imidazole + ATP + Bicarbonate -> 5-phosphoribosyl-5-carboxyaminoimidazole + ADP + H+ + Phosphate  (cytosol)
   Genes: WP_083575352.1

10. Phosphoribosylaminoimidazole carboxylase (mutase rxn), EC 5.4.99.18
   5-amino-1-(5-phospho-D-ribosyl)imidazole-4-carboxylate <-> 5-phosphoribosyl-5-carboxyaminoimidazole  (cytosol)
   Genes: WP_072335560.1 or WP_083575352.1

11. Aspartate carbamoyltransferase, EC 2.1.3.2
   L-Aspartate + Carbamoyl phosphate -> N-Carbamoyl-L-aspartate + H+ + Phosphate  (cytosol)
   Genes: WP_072333832.1

12. Dihydroorotase, EC 3.5.2.3
   (S)-Dihydroorotate + H2O <-> N-Carbamoyl-L-aspartate + H+  (cytosol)
   Genes: WP_072333835.1

13. CTP synthase (glutamine), EC 6.3.4.2
   ATP + L-Glutamine + H2O + UTP -> ADP + CTP + L-Glutamate + 2 H+ + Phosphate  (cytosol)
   Genes: WP_072332122.1

14. Dihydroorotic acid (menaquinone-8)
   (S)-Dihydroorotate + Menaquinone 8 -> Menaquinol 8 + Orotate  (cytosol)
   Genes: WP_072336108.1 and WP_072336112.1

15. Orotate phosphoribosyltransferase, EC 2.4.2.10
   Orotidine 5'-phosphate + Diphosphate <-> Orotate + 5-Phospho-alpha-D-ribose 1-diphosphate  (cytosol)
   Genes: WP_072337701.1

16. Glutamine phosphoribosyldiphosphate amidotransferase, EC 2.4.2.14
   L-Glutamine + H2O + 5-Phospho-alpha-D-ribose 1-diphosphate -> L-Glutamate + Diphosphate + 5-Phospho-beta-D-ribosylamine  (cytosol)
   Genes: WP_072335774.1

17. Phosphoribosylglycinamide synthase, EC 6.3.4.13
   ATP + Glycine + 5-Phospho-beta-D-ribosylamine <-> ADP + N1-(5-Phospho-D-ribosyl)glycinamide + H+ + Phosphate  (cytosol)
   Genes: WP_072335563.1

18. IMP dehydrogenase, EC 1.1.1.205
   H2O + IMP + NAD+ -> H+ + NADH + Xanthosine 5'-phosphate  (cytosol)
   Genes: WP_072333927.1

19. GMP synthase, EC 6.3.5.2
   ATP + Ammonium + Xanthosine 5'-phosphate -> AMP + GMP + 2 H+ + Diphosphate  (cytosol)
   Genes: WP_072333930.1 or WP_072334162.1

20. Guanylate kinase  GMPdATP, EC 2.7.4.8
   DATP + GMP <-> DADP + GDP  (cytosol)
   Genes: WP_072333993.1

21. GMP synthase, EC 6.3.5.2
   ATP + L-Glutamine + H2O + Xanthosine 5'-phosphate -> AMP + L-Glutamate + GMP + 2 H+ + Diphosphate  (cytosol)
   Genes: WP_072333930.1 or WP_072334162.1

22. Orotidine-5'-phosphate decarboxylase, EC 4.1.1.23
   H+ + Orotidine 5'-phosphate -> CO2 + UMP  (cytosol)
   Genes: WP_072333996.1

23. Phosphoribosylaminoimidazolesuccinocarboxamide synthase, EC 6.3.2.6
   5-amino-1-(5-phospho-D-ribosyl)imidazole-4-carboxylate + L-Aspartate + ATP -> (S)-2-[5-Amino-1-(5-phospho-D-ribosyl)imidazole-4-carboxamido]succinate + ADP + H+ + Phosphate  (cytosol)
   Genes: WP_072331657.1